CoA synthesis in Cutibacterium acnes HL086PA1
Subsystem of AGORA2 Cutibacterium acnes HL086PA1, a genome-scale metabolic model of Cutibacterium acnes HL086PA1, version 2.01. It holds 10 reactions and 11 genes.

1. 2 dehydropantoate formaldehyde lyase 3 methyl 2 oxobutanoate forming (2DHPL)
   2-Dehydropantoate <=> 3-methyl-2-oxobutanoate + formaldehyde  (cytosol)
   Genes: HMPREF9591_RS00370

2. acyl-carrier protein synthase (ACPS1), EC 2.7.8.7
   apoprotein + CoA => acyl carrier protein + H+ + adenosine 3,5-bismonophosphate(4-)  (cytosol)
   Genes: HMPREF9591_RS00590 or (WP_002519679.1 or HMPREF9591_RS06635)

3. 2-dehydropantoate 2-reductase (DPR), EC 1.1.1.169
   2-Dehydropantoate + H+ + NADPH => NADP+ + (R)-Pantoate  (cytosol)
   Genes: 765093.3.1711.peg

4. Pantothenate Kinase (PNTK), EC 2.7.1.33
   ATP + (R)-Pantothenate => D-4-Phosphopantothenate + ADP + H+  (cytosol)
   Genes: 765093.3.2338_7.peg

5. Phosphopantothenate-Cysteine Ligase (PPNCL3), EC 6.3.2.-, 6.3.2.5
   D-4-Phosphopantothenate + ATP + L-cysteine => N-((R)-4-Phosphopantothenoyl)-L-cysteine + AMP + H+ + Diphosphate  (cytosol)
   Genes: HMPREF9591_RS02500

6. Phosphopantothenoylcysteine Decarboxylase (PPCDC), EC 4.1.1.36
   N-((R)-4-Phosphopantothenoyl)-L-cysteine + H+ => CO2 + Pantetheine 4-phosphate  (cytosol)
   Genes: 765093.3.1924.peg

7. Phosphopantetheine Adenylyltransferase (Ec 2.7.7.3) (PTPAT)
   ATP + H+ + Pantetheine 4-phosphate => Dephospho-CoA + Diphosphate  (cytosol)
   Genes: 765093.3.1778_16.peg or 765093.3.431_15.peg

8. Dephospho Coenzyme A Kinase (DPCOAK), EC 2.7.1.24
   ATP + Dephospho-CoA => ADP + CoA + H+  (cytosol)
   Genes: 765093.3.1514_12.peg

9. ATP:Pantothenate 4-Phosphotransferase (r0578), EC 2.7.1.33
   ATP + pantetheine <=> ADP + H+ + Pantetheine 4-phosphate  (cytosol)
   Genes: 765093.3.2338_7.peg

10. (R)-4-Phosphopantothenate:L-Cysteine Ligase Ec:6.3.2.5 (r0671)
   D-4-Phosphopantothenate + CTP + L-cysteine => N-((R)-4-Phosphopantothenoyl)-L-cysteine + CMP + H+ + Diphosphate  (cytosol)
   Genes: 765093.3.1924.peg